adenosine ribonucleotides de novo biosynthesis in an organism or community that the file does not name
Subsystem of B_thetaiotaomicron_VPI5482 (cumbof/muODE), a genome-scale metabolic model of an organism or community that the file does not name. It holds 5 reactions and 3 genes.

reaction | equation | compartment | EC | gene rule | PMID
ATP:AMP phosphotransferase | H+ + ATP + AMP <-> 2 ADP | cytosol | 2.7.4.3 | NC_004663_1_4500 | -
IMP:L-aspartate ligase (GDP-forming) | GTP + L-Aspartate + IMP -> 2 H+ + Phosphate + GDP + Adenylosuccinate | cytosol | 6.3.4.4 | NC_004663_1_1893 | -
N6-(1,2-dicarboxyethyl)AMP AMP-lyase (fumarate-forming) | Adenylosuccinate <-> AMP + Fumarate | cytosol | 4.3.2.2 | NC_004663_1_3974 | -
1-(5'-Phosphoribosyl)-5-amino-4-(N-succinocarboxamide)-imidazole AMP-lyase | SAICAR <-> H+ + Fumarate + AICAR | cytosol | 4.3.2.2 | NC_004663_1_3974 | -
ATP:dAMP phosphotransferase | H+ + ATP + dAMP <-> ADP + dADP | cytosol | 2.7.4.3 | NC_004663_1_4500 | -